One subsystem of lane121s003953_shovill (franciscozorrilla/soil_auxo), a genome-scale metabolic model of an organism or community that the file does not name: 5 reactions and 8 genes.
The model file names no subsystems; reactions are grouped by the subsystem or pathway that their identifiers have in BiGG, VMH, KEGG or MetaCyc, so a group may be only a fragment of its pathway.

reaction | equation | compartment | EC | gene rule | PMID
Acyl-CoA dehydrogenase (butanoyl-CoA) | Crotonoyl-CoA + H+ + NADH → Butanoyl-CoA + NAD+ | cytosol | 1.3.1.44, 1.3.1.9, 1.3.99.2 | contig00006_91 or contig00007_105 or contig00014_23 or contig00014_24 or contig00021_11 | -
Acyl-CoA dehydrogenase (hexanoyl-CoA) | H+ + Trans-Hex-2-enoyl-CoA + NADH ⇌ Hexanoyl-CoA (n-C6:0CoA) + NAD+ | cytosol | 1.3.1.44 | contig00014_23 or contig00014_24 | -
Acyl-CoA dehydrogenase (octanoyl-CoA) | NAD+ + Octanoyl-CoA (n-C8:0CoA) ⇌ H+ + NADH + Trans-Oct-2-enoyl-CoA | cytosol | 1.3.99.3 | contig00014_23 or contig00014_24 | -
Fatty acid  CoA ligase  tetradecanoate | ATP + CoA + Tetradecanoate (n-C14:0) → AMP + Diphosphate + Tetradecanoyl-CoA (n-C14:0CoA) | cytosol | - | contig00001_432 or contig00007_104 or contig00008_94 | -
Acyl-CoA dehydrogenase (tetradecanoyl-CoA) | NAD+ + Tetradecanoyl-CoA (n-C14:0CoA) ⇌ H+ + NADH + Trans-Tetradec-2-enoyl-CoA | cytosol | 1.3.99.3 | contig00014_23 or contig00014_24 | -

Genes: contig00006_91, contig00007_105, contig00014_23, contig00014_24, contig00021_11, contig00001_432, contig00007_104, contig00008_94

Subsystem: Fatty Acid Degradation